S-adenosyl-L-methionine salvage I in an organism or community that the file does not name
Subsystem of output_orthofinder_from_LF82 (PaulineGHG/aucomana), a genome-scale metabolic model of an organism or community that the file does not name. It holds 4 reactions and 5 genes.

- S-adenosyl-L-homocysteine + H2O -> S-ribosyl-L-homocysteine + adenine in the cytosol. MTA/SAH nucleosidase, encoded by EC042_0159.
- S-ribosyl-L-homocysteine -> L-homocysteine + autoinducer 2 in the cytosol. S-ribosylhomocysteine lyase, encoded by EC042_2884.
- 5-methyltetrahydropteroyl tri-L-glutamate + L-homocysteine -> tetrahydropteroyl tri-L-glutamate + L-methionine in the cytosol. Methionine synthase, encoded by EC042_4381 and EC042_0756.
- ATP + H2O + L-methionine -> S-adenosyl-L-methionine + phosphate + diphosphate in the cytosol. S-adenosylmethionine synthetase, encoded by EC042_3149.